A KEGG organism pathway
Organism: Bacillus sp. PM8313 (Prokaryotes > Bacteria > Bacilli > Caryophanales)
Projected from a reference pathway through KEGG orthologs, so not all of it need apply to this organism.
Only part of this genome's gene assignments is listed here.

Reactions:
* L-Tyrosine <=> 3-(4-Hydroxyphenyl)pyruvate. L-Tyrosine + 2-Oxoglutarate <=> 3-(4-Hydroxyphenyl)pyruvate + L-Glutamate (R00734, EC 2.6.1.9). Catalysed by histidinol-phosphate aminotransferase: hisC (K9N56_13755).

The pathway described above: Novobiocin biosynthesis - Bacillus sp. PM8313
KEGG pathway bapm00401
Class: Metabolism > Biosynthesis of other secondary metabolites
